modelKMX_hLF (edkerk/pcSecYeastSpecies): Reactions with no subsystem (part 98 of 113)
Organism: an organism or community that the file does not name
17128 reactions and 738 genes.

- 453 ATP + 453 H2O + KLMA 20650 subunit => 453 H+ + 453 ADP + 453 phosphate + 24 L-glycine + 27 L-serine + 24 L-glutamate + 16 L-glutamine + 27 L-aspartate + 20 L-alanine + 16 L-asparagine + 8 L-arginine + 21 L-threonine + 7 L-cysteine + 2 L-tryptophan + 15 L-methionine + 36 L-leucine + 18 L-valine + 22 L-isoleucine + 26 L-lysine + 12 L-proline + 5 L-histidine + 17 L-phenylalanine + 7 L-tyrosine in the cytoplasm. r_KLMA_20650_subunit_degradation, no gene assigned.
- KLMA 20651 peptide => KLMA 20651 folding in the cytoplasm. KLMA_20651 folding into c, no gene assigned.
- KLMA 20651 folding => KLMA 20651 misfolding in the cytoplasm. KLMA_20651 Misfolding, no gene assigned.
- KLMA 20651 misfolding => KLMA 20651 subunit in the cytoplasm. KLMA_20651 Misfolding, no gene assigned.
- 405 ATP + 405 H2O + KLMA 20651 subunit => 405 H+ + 405 ADP + 405 phosphate + 4 L-glycine + 26 L-serine + 70 L-glutamate + 15 L-glutamine + 13 L-aspartate + 13 L-alanine + 20 L-asparagine + 7 L-arginine + 24 L-threonine + 3 L-tryptophan + 4 L-methionine + 17 L-leucine + 30 L-valine + 9 L-isoleucine + 37 L-lysine + 12 L-proline + L-histidine + 7 L-phenylalanine + L-tyrosine in the cytoplasm. r_KLMA_20651_subunit_degradation, no gene assigned.
- KLMA 20667 peptide => KLMA 20667 translocate 1 in the cytoplasm. KLMA_20667 signal peptide recognition, no gene assigned.
- KLMA 20667 translocate 1 => KLMA 20667 translocate 2 in the cytoplasm. KLMA_20667 signal peptide recognition, no gene assigned.
- 2 H2O + 2 GTP + KLMA 20667 translocate 2 => H+ + 2 phosphate + 2 GDP + KLMA 20667 translocate 3 in the cytoplasm. Biding of KLMA_20667-SRPC-SRC to the translocator SEC61C SRCPC and SRC dissociation, no gene assigned.
- 2 H2O + 2 GTP + KLMA 20667 translocate 2 => H+ + 2 phosphate + 2 GDP + KLMA 20667 translocate 3 in the cytoplasm. Biding of KLMA_20667-SRPC-SRC to the translocator SEC61C alternative SRCPC and SRC dissociation, no gene assigned.
- KLMA 20714 peptide => KLMA 20714 folding in the cytoplasm. KLMA_20714 folding into c, no gene assigned.
- KLMA 20714 folding => KLMA 20714 misfolding in the cytoplasm. KLMA_20714 Misfolding, no gene assigned.
- KLMA 20714 misfolding => KLMA 20714 subunit in the cytoplasm. KLMA_20714 Misfolding, no gene assigned.
- 692 ATP + 692 H2O + KLMA 20714 subunit => 692 H+ + 692 ADP + 692 phosphate + 46 L-glycine + 39 L-serine + 29 L-glutamate + 40 L-glutamine + 24 L-aspartate + 32 L-alanine + 26 L-asparagine + 14 L-arginine + 31 L-threonine + 4 L-cysteine + 48 L-methionine + 32 L-leucine + 30 L-valine + 35 L-isoleucine + 48 L-lysine + 21 L-proline + 5 L-histidine + 24 L-phenylalanine + 6 L-tyrosine in the cytoplasm. r_KLMA_20714_subunit_degradation, no gene assigned.
- KLMA 30033 peptide => KLMA 30033 folding in the cytoplasm. KLMA_30033 folding into c, no gene assigned.
- KLMA 30033 folding => KLMA 30033 misfolding in the cytoplasm. KLMA_30033 Misfolding, no gene assigned.
- KLMA 30033 misfolding => KLMA 30033 subunit in the cytoplasm. KLMA_30033 Misfolding, no gene assigned.
- 1326 ATP + 1326 H2O + KLMA 30033 subunit => 1326 H+ + 1326 ADP + 1326 phosphate + 72 L-glycine + 61 L-serine + 75 L-glutamate + 43 L-glutamine + 77 L-aspartate + 59 L-alanine + 55 L-asparagine + 31 L-arginine + 54 L-threonine + 7 L-cysteine + 6 L-tryptophan + 13 L-methionine + 99 L-leucine + 72 L-valine + 59 L-isoleucine + 78 L-lysine + 54 L-proline + 17 L-histidine + 59 L-phenylalanine + 30 L-tyrosine in the cytoplasm. r_KLMA_30033_subunit_degradation, no gene assigned.
- KLMA 30095 peptide => KLMA 30095 folding in the cytoplasm. KLMA_30095 folding into c, no gene assigned.
- KLMA 30095 folding => KLMA 30095 misfolding in the cytoplasm. KLMA_30095 Misfolding, no gene assigned.
- KLMA 30095 misfolding => KLMA 30095 subunit in the cytoplasm. KLMA_30095 Misfolding, no gene assigned.
- 198 ATP + 198 H2O + KLMA 30095 subunit => 198 H+ + 198 ADP + 198 phosphate + 19 L-glycine + 15 L-serine + 4 L-glutamate + L-glutamine + 5 L-aspartate + 13 L-alanine + 4 L-asparagine + 8 L-arginine + 11 L-threonine + 6 L-methionine + 11 L-leucine + 13 L-valine + L-isoleucine + 28 L-lysine + 7 L-proline + L-histidine + 4 L-phenylalanine + 3 L-tyrosine in the cytoplasm. r_KLMA_30095_subunit_degradation, no gene assigned.
- KLMA 30117 peptide => KLMA 30117 folding in the cytoplasm. KLMA_30117 folding into c, no gene assigned.
- KLMA 30117 folding => KLMA 30117 misfolding in the cytoplasm. KLMA_30117 Misfolding, no gene assigned.
- KLMA 30117 misfolding => KLMA 30117 subunit in the cytoplasm. KLMA_30117 Misfolding, no gene assigned.
- 919 ATP + 919 H2O + KLMA 30117 subunit => 919 H+ + 919 ADP + 919 phosphate + 18 L-glycine + 60 L-serine + 45 L-glutamate + 26 L-glutamine + 54 L-aspartate + 35 L-alanine + 48 L-asparagine + 30 L-arginine + 32 L-threonine + 12 L-cysteine + 4 L-tryptophan + 25 L-methionine + 89 L-leucine + 54 L-valine + 53 L-isoleucine + 45 L-lysine + 24 L-proline + 13 L-histidine + 25 L-phenylalanine + 16 L-tyrosine in the cytoplasm. r_KLMA_30117_subunit_degradation, no gene assigned.
- KLMA 30141 peptide => KLMA 30141 translocate 1 in the cytoplasm. KLMA_30141 signal peptide recognition, no gene assigned.
- KLMA 30141 translocate 1 => KLMA 30141 translocate 2 in the cytoplasm. KLMA_30141 signal peptide recognition, no gene assigned.
- 2 H2O + 2 GTP + KLMA 30141 translocate 2 => H+ + 2 phosphate + 2 GDP + KLMA 30141 translocate 3 in the cytoplasm. Biding of KLMA_30141-SRPC-SRC to the translocator SEC61C SRCPC and SRC dissociation, no gene assigned.
- 2 H2O + 2 GTP + KLMA 30141 translocate 2 => H+ + 2 phosphate + 2 GDP + KLMA 30141 translocate 3 in the cytoplasm. Biding of KLMA_30141-SRPC-SRC to the translocator SEC61C alternative SRCPC and SRC dissociation, no gene assigned.
- KLMA 30171 peptide => KLMA 30171 folding in the cytoplasm. KLMA_30171 folding into c, no gene assigned.
- KLMA 30171 folding => KLMA 30171 misfolding in the cytoplasm. KLMA_30171 Misfolding, no gene assigned.
- KLMA 30171 misfolding => KLMA 30171 subunit in the cytoplasm. KLMA_30171 Misfolding, no gene assigned.
- 804 ATP + 804 H2O + KLMA 30171 subunit => 804 H+ + 804 ADP + 804 phosphate + 20 L-glycine + 66 L-serine + 39 L-glutamate + 35 L-glutamine + 37 L-aspartate + 20 L-alanine + 37 L-asparagine + 27 L-arginine + 25 L-threonine + 2 L-cysteine + 3 L-tryptophan + 13 L-methionine + 69 L-leucine + 29 L-valine + 57 L-isoleucine + 52 L-lysine + 25 L-proline + 11 L-histidine + 29 L-phenylalanine + 24 L-tyrosine in the cytoplasm. r_KLMA_30171_subunit_degradation, no gene assigned.
- KLMA 30180 peptide => KLMA 30180 folding in the cytoplasm. KLMA_30180 folding into c, no gene assigned.
- KLMA 30180 folding => KLMA 30180 misfolding in the cytoplasm. KLMA_30180 Misfolding, no gene assigned.
- KLMA 30180 misfolding => KLMA 30180 subunit in the cytoplasm. KLMA_30180 Misfolding, no gene assigned.
- 313 ATP + 313 H2O + KLMA 30180 subunit => 313 H+ + 313 ADP + 313 phosphate + 13 L-glycine + 18 L-serine + 40 L-glutamate + 10 L-glutamine + 26 L-aspartate + 26 L-alanine + 12 L-asparagine + 10 L-arginine + 7 L-threonine + 2 L-tryptophan + 3 L-methionine + 17 L-leucine + 9 L-valine + 10 L-isoleucine + 17 L-lysine + 6 L-proline + 4 L-histidine + 9 L-phenylalanine + 3 L-tyrosine in the cytoplasm. r_KLMA_30180_subunit_degradation, no gene assigned.
- KLMA 30206 peptide => KLMA 30206 folding in the cytoplasm. KLMA_30206 folding into c, no gene assigned.
- KLMA 30206 folding => KLMA 30206 misfolding in the cytoplasm. KLMA_30206 Misfolding, no gene assigned.
- KLMA 30206 misfolding => KLMA 30206 subunit in the cytoplasm. KLMA_30206 Misfolding, no gene assigned.
- 243 ATP + 243 H2O + KLMA 30206 subunit => 243 H+ + 243 ADP + 243 phosphate + 6 L-glycine + 14 L-serine + 16 L-glutamate + 13 L-glutamine + 11 L-aspartate + 8 L-alanine + 13 L-asparagine + 6 L-arginine + 11 L-threonine + 2 L-cysteine + 2 L-tryptophan + 4 L-methionine + 22 L-leucine + 15 L-valine + 16 L-isoleucine + 7 L-lysine + 4 L-proline + L-histidine + 11 L-phenylalanine + 6 L-tyrosine in the cytoplasm. r_KLMA_30206_subunit_degradation, no gene assigned.
- KLMA 30210 peptide => KLMA 30210 folding in the cytoplasm. KLMA_30210 folding into c, no gene assigned.
- KLMA 30210 folding => KLMA 30210 misfolding in the cytoplasm. KLMA_30210 Misfolding, no gene assigned.
- KLMA 30210 misfolding => KLMA 30210 subunit in the cytoplasm. KLMA_30210 Misfolding, no gene assigned.
- 2225 ATP + 2225 H2O + KLMA 30210 subunit => 2225 H+ + 2225 ADP + 2225 phosphate + 62 L-glycine + 172 L-serine + 99 L-glutamate + 68 L-glutamine + 87 L-aspartate + 57 L-alanine + 99 L-asparagine + 75 L-arginine + 92 L-threonine + 56 L-cysteine + 16 L-tryptophan + 42 L-methionine + 162 L-leucine + 85 L-valine + 134 L-isoleucine + 107 L-lysine + 58 L-proline + 56 L-histidine + 118 L-phenylalanine + 68 L-tyrosine in the cytoplasm. r_KLMA_30210_subunit_degradation, no gene assigned.
- KLMA 30248 peptide => KLMA 30248 translocate 1 in the cytoplasm. KLMA_30248_Post_translation_PSTA_sec_RAC_complex, no gene assigned.
- ATP + H2O + KLMA 30248 translocate 1 => H+ + ADP + phosphate + KLMA 30248 translocate 2 in the cytoplasm. KLMA_30248_Post_translation_PSTA_sec_Ssa1_Ydj1_Snl1_complex, no gene assigned.
- KLMA 30248 translocate 2 => KLMA 30248 translocate 3 in the cytoplasm. KLMA_30248_Post_translation_PSTA_sec_SEC61SEC63C_complex, no gene assigned.
- KLMA 30270 peptide => KLMA 30270 folding in the cytoplasm. KLMA_30270 folding into c, no gene assigned.
- KLMA 30270 folding => KLMA 30270 misfolding in the cytoplasm. KLMA_30270 Misfolding, no gene assigned.
- KLMA 30270 misfolding => KLMA 30270 subunit in the cytoplasm. KLMA_30270 Misfolding, no gene assigned.
- 867 ATP + 867 H2O + KLMA 30270 subunit => 867 H+ + 867 ADP + 867 phosphate + 29 L-glycine + 68 L-serine + 68 L-glutamate + 35 L-glutamine + 47 L-aspartate + 32 L-alanine + 48 L-asparagine + 36 L-arginine + 33 L-threonine + 3 L-cysteine + 7 L-tryptophan + 8 L-methionine + 65 L-leucine + 30 L-valine + 40 L-isoleucine + 44 L-lysine + 26 L-proline + 14 L-histidine + 23 L-phenylalanine + 12 L-tyrosine in the cytoplasm. r_KLMA_30270_subunit_degradation, no gene assigned.
- KLMA 30340 peptide => KLMA 30340 folding in the cytoplasm. KLMA_30340 folding into c, no gene assigned.
- KLMA 30340 folding => KLMA 30340 misfolding in the cytoplasm. KLMA_30340 Misfolding, no gene assigned.
- KLMA 30340 misfolding => KLMA 30340 subunit in the cytoplasm. KLMA_30340 Misfolding, no gene assigned.
- 834 ATP + 834 H2O + KLMA 30340 subunit => 834 H+ + 834 ADP + 834 phosphate + 21 L-glycine + 80 L-serine + 53 L-glutamate + 25 L-glutamine + 39 L-aspartate + 28 L-alanine + 33 L-asparagine + 18 L-arginine + 38 L-threonine + 3 L-cysteine + 4 L-tryptophan + 14 L-methionine + 56 L-leucine + 30 L-valine + 33 L-isoleucine + 66 L-lysine + 47 L-proline + 15 L-histidine + 24 L-phenylalanine + 16 L-tyrosine in the cytoplasm. r_KLMA_30340_subunit_degradation, no gene assigned.
- KLMA 30417 peptide => KLMA 30417 translocate 1 in the cytoplasm. KLMA_30417_Post_translation_PSTA_sec_RAC_complex, no gene assigned.
- ATP + H2O + KLMA 30417 translocate 1 => H+ + ADP + phosphate + KLMA 30417 translocate 2 in the cytoplasm. KLMA_30417_Post_translation_PSTA_sec_Ssa1_Ydj1_Snl1_complex, no gene assigned.
- KLMA 30417 translocate 2 => KLMA 30417 translocate 3 in the cytoplasm. KLMA_30417_Post_translation_PSTA_sec_SEC61SEC63C_complex, no gene assigned.
- KLMA 30428 peptide => KLMA 30428 folding in the cytoplasm. KLMA_30428 folding into c, no gene assigned.
- KLMA 30428 folding => KLMA 30428 misfolding in the cytoplasm. KLMA_30428 Misfolding, no gene assigned.
- KLMA 30428 misfolding => KLMA 30428 subunit in the cytoplasm. KLMA_30428 Misfolding, no gene assigned.
- 861 ATP + 861 H2O + KLMA 30428 subunit => 861 H+ + 861 ADP + 861 phosphate + 35 L-glycine + 63 L-serine + 32 L-glutamate + 14 L-glutamine + 43 L-aspartate + 34 L-alanine + 36 L-asparagine + 27 L-arginine + 37 L-threonine + 16 L-cysteine + 10 L-tryptophan + 18 L-methionine + 58 L-leucine + 41 L-valine + 45 L-isoleucine + 50 L-lysine + 31 L-proline + 11 L-histidine + 34 L-phenylalanine + 29 L-tyrosine in the cytoplasm. r_KLMA_30428_subunit_degradation, no gene assigned.
- KLMA 30483 peptide => KLMA 30483 translocate 1 in the cytoplasm. KLMA_30483_Post_translation_PSTA_sec_RAC_complex, no gene assigned.
- ATP + H2O + KLMA 30483 translocate 1 => H+ + ADP + phosphate + KLMA 30483 translocate 2 in the cytoplasm. KLMA_30483_Post_translation_PSTA_sec_Ssa1_Ydj1_Snl1_complex, no gene assigned.
- KLMA 30483 translocate 2 => KLMA 30483 translocate 3 in the cytoplasm. KLMA_30483_Post_translation_PSTA_sec_SEC61SEC63C_complex, no gene assigned.
- KLMA 30484 peptide => KLMA 30484 folding in the cytoplasm. KLMA_30484 folding into c, no gene assigned.
- KLMA 30484 folding => KLMA 30484 misfolding in the cytoplasm. KLMA_30484 Misfolding, no gene assigned.
- KLMA 30484 misfolding => KLMA 30484 subunit in the cytoplasm. KLMA_30484 Misfolding, no gene assigned.
- 380 ATP + 380 H2O + KLMA 30484 subunit => 380 H+ + 380 ADP + 380 phosphate + 8 L-glycine + 24 L-serine + 19 L-glutamate + 20 L-glutamine + 20 L-aspartate + 32 L-alanine + 17 L-asparagine + 3 L-arginine + 24 L-threonine + L-cysteine + L-tryptophan + 3 L-methionine + 41 L-leucine + 15 L-valine + 10 L-isoleucine + 16 L-lysine + 8 L-proline + 3 L-histidine + 16 L-phenylalanine + 13 L-tyrosine in the cytoplasm. r_KLMA_30484_subunit_degradation, no gene assigned.
- KLMA 30502 peptide => KLMA 30502 translocate 1 in the cytoplasm. KLMA_30502 signal peptide recognition, no gene assigned.
- KLMA 30502 translocate 1 => KLMA 30502 translocate 2 in the cytoplasm. KLMA_30502 signal peptide recognition, no gene assigned.
- 2 H2O + 2 GTP + KLMA 30502 translocate 2 => H+ + 2 phosphate + 2 GDP + KLMA 30502 translocate 3 in the cytoplasm. Biding of KLMA_30502-SRPC-SRC to the translocator SEC61C SRCPC and SRC dissociation, no gene assigned.
- 2 H2O + 2 GTP + KLMA 30502 translocate 2 => H+ + 2 phosphate + 2 GDP + KLMA 30502 translocate 3 in the cytoplasm. Biding of KLMA_30502-SRPC-SRC to the translocator SEC61C alternative SRCPC and SRC dissociation, no gene assigned.
- KLMA 30512 peptide => KLMA 30512 translocate 1 in the cytoplasm. KLMA_30512 signal peptide recognition, no gene assigned.
- KLMA 30512 translocate 1 => KLMA 30512 translocate 2 in the cytoplasm. KLMA_30512 signal peptide recognition, no gene assigned.
- 2 H2O + 2 GTP + KLMA 30512 translocate 2 => H+ + 2 phosphate + 2 GDP + KLMA 30512 translocate 3 in the cytoplasm. Biding of KLMA_30512-SRPC-SRC to the translocator SEC61C SRCPC and SRC dissociation, no gene assigned.
- 2 H2O + 2 GTP + KLMA 30512 translocate 2 => H+ + 2 phosphate + 2 GDP + KLMA 30512 translocate 3 in the cytoplasm. Biding of KLMA_30512-SRPC-SRC to the translocator SEC61C alternative SRCPC and SRC dissociation, no gene assigned.
- KLMA 30519 peptide => KLMA 30519 folding in the cytoplasm. KLMA_30519 folding into c, no gene assigned.
- KLMA 30519 folding => KLMA 30519 misfolding in the cytoplasm. KLMA_30519 Misfolding, no gene assigned.
- KLMA 30519 misfolding => KLMA 30519 subunit in the cytoplasm. KLMA_30519 Misfolding, no gene assigned.
- 1263 ATP + 1263 H2O + KLMA 30519 subunit => 1263 H+ + 1263 ADP + 1263 phosphate + 36 L-glycine + 79 L-serine + 77 L-glutamate + 28 L-glutamine + 63 L-aspartate + 63 L-alanine + 50 L-asparagine + 42 L-arginine + 60 L-threonine + 8 L-cysteine + 5 L-tryptophan + 17 L-methionine + 116 L-leucine + 76 L-valine + 77 L-isoleucine + 74 L-lysine + 30 L-proline + 18 L-histidine + 26 L-phenylalanine + 28 L-tyrosine in the cytoplasm. r_KLMA_30519_subunit_degradation, no gene assigned.
- KLMA 30546 peptide => KLMA 30546 folding in the cytoplasm. KLMA_30546 folding into c, no gene assigned.
- KLMA 30546 folding => KLMA 30546 misfolding in the cytoplasm. KLMA_30546 Misfolding, no gene assigned.
- KLMA 30546 misfolding => KLMA 30546 subunit in the cytoplasm. KLMA_30546 Misfolding, no gene assigned.
- 707 ATP + 707 H2O + KLMA 30546 subunit => 707 H+ + 707 ADP + 707 phosphate + 29 L-glycine + 37 L-serine + 41 L-glutamate + 11 L-glutamine + 48 L-aspartate + 57 L-alanine + 30 L-asparagine + 13 L-arginine + 28 L-threonine + 3 L-cysteine + L-tryptophan + 4 L-methionine + 51 L-leucine + 45 L-valine + 35 L-isoleucine + 47 L-lysine + 22 L-proline + 11 L-histidine + 22 L-phenylalanine + 10 L-tyrosine in the cytoplasm. r_KLMA_30546_subunit_degradation, no gene assigned.
- KLMA 30694 peptide => KLMA 30694 folding in the cytoplasm. KLMA_30694 folding into c, no gene assigned.
- KLMA 30694 folding => KLMA 30694 misfolding in the cytoplasm. KLMA_30694 Misfolding, no gene assigned.
- KLMA 30694 misfolding => KLMA 30694 subunit in the cytoplasm. KLMA_30694 Misfolding, no gene assigned.
- 1118 ATP + 1118 H2O + KLMA 30694 subunit => 1118 H+ + 1118 ADP + 1118 phosphate + 15 L-glycine + 84 L-serine + 67 L-glutamate + 41 L-glutamine + 67 L-aspartate + 26 L-alanine + 51 L-asparagine + 25 L-arginine + 46 L-threonine + 5 L-cysteine + 6 L-tryptophan + 20 L-methionine + 106 L-leucine + 35 L-valine + 76 L-isoleucine + 70 L-lysine + 24 L-proline + 14 L-histidine + 55 L-phenylalanine + 28 L-tyrosine in the cytoplasm. r_KLMA_30694_subunit_degradation, no gene assigned.
- KLMA 40137 peptide => KLMA 40137 translocate 1 in the cytoplasm. KLMA_40137 signal peptide recognition, no gene assigned.
- KLMA 40137 translocate 1 => KLMA 40137 translocate 2 in the cytoplasm. KLMA_40137 signal peptide recognition, no gene assigned.
- 2 H2O + 2 GTP + KLMA 40137 translocate 2 => H+ + 2 phosphate + 2 GDP + KLMA 40137 translocate 3 in the cytoplasm. Biding of KLMA_40137-SRPC-SRC to the translocator SEC61C SRCPC and SRC dissociation, no gene assigned.
- 2 H2O + 2 GTP + KLMA 40137 translocate 2 => H+ + 2 phosphate + 2 GDP + KLMA 40137 translocate 3 in the cytoplasm. Biding of KLMA_40137-SRPC-SRC to the translocator SEC61C alternative SRCPC and SRC dissociation, no gene assigned.
- KLMA 40185 peptide => KLMA 40185 folding in the cytoplasm. KLMA_40185 folding into c, no gene assigned.
- KLMA 40185 folding => KLMA 40185 misfolding in the cytoplasm. KLMA_40185 Misfolding, no gene assigned.
- KLMA 40185 misfolding => KLMA 40185 subunit in the cytoplasm. KLMA_40185 Misfolding, no gene assigned.
- 392 ATP + 392 H2O + KLMA 40185 subunit => 392 H+ + 392 ADP + 392 phosphate + 21 L-glycine + 24 L-serine + 22 L-glutamate + 12 L-glutamine + 19 L-aspartate + 20 L-alanine + 13 L-asparagine + 13 L-arginine + 12 L-threonine + 2 L-cysteine + 3 L-tryptophan + 7 L-methionine + 39 L-leucine + 13 L-valine + 15 L-isoleucine + 20 L-lysine + 5 L-proline + 6 L-histidine + 18 L-phenylalanine + 19 L-tyrosine in the cytoplasm. r_KLMA_40185_subunit_degradation, no gene assigned.
- KLMA 40289 peptide => KLMA 40289 translocate 1 in the cytoplasm. KLMA_40289_Post_translation_PSTA_sec_RAC_complex, no gene assigned.
- ATP + H2O + KLMA 40289 translocate 1 => H+ + ADP + phosphate + KLMA 40289 translocate 2 in the cytoplasm. KLMA_40289_Post_translation_PSTA_sec_Ssa1_Ydj1_Snl1_complex, no gene assigned.
- KLMA 40289 translocate 2 => KLMA 40289 translocate 3 in the cytoplasm. KLMA_40289_Post_translation_PSTA_sec_SEC61SEC63C_complex, no gene assigned.
- KLMA 40330 peptide => KLMA 40330 folding in the cytoplasm. KLMA_40330 folding into c, no gene assigned.
- KLMA 40330 folding => KLMA 40330 misfolding in the cytoplasm. KLMA_40330 Misfolding, no gene assigned.
- KLMA 40330 misfolding => KLMA 40330 subunit in the cytoplasm. KLMA_40330 Misfolding, no gene assigned.
- 245 ATP + 245 H2O + KLMA 40330 subunit => 245 H+ + 245 ADP + 245 phosphate + 12 L-glycine + 13 L-serine + 15 L-glutamate + 6 L-glutamine + 15 L-aspartate + 12 L-alanine + 9 L-asparagine + 5 L-arginine + 7 L-threonine + L-tryptophan + 4 L-methionine + 26 L-leucine + 12 L-valine + 14 L-isoleucine + 14 L-lysine + 7 L-proline + 5 L-histidine + 7 L-phenylalanine + 6 L-tyrosine in the cytoplasm. r_KLMA_40330_subunit_degradation, no gene assigned.
- KLMA 40380 peptide => KLMA 40380 folding in the cytoplasm. KLMA_40380 folding into c, no gene assigned.
- KLMA 40380 folding => KLMA 40380 misfolding in the cytoplasm. KLMA_40380 Misfolding, no gene assigned.
- KLMA 40380 misfolding => KLMA 40380 subunit in the cytoplasm. KLMA_40380 Misfolding, no gene assigned.
- 214 ATP + 214 H2O + KLMA 40380 subunit => 214 H+ + 214 ADP + 214 phosphate + 8 L-glycine + 16 L-serine + 12 L-glutamate + 6 L-glutamine + 10 L-aspartate + 5 L-alanine + 10 L-asparagine + 6 L-arginine + 3 L-threonine + 5 L-cysteine + 3 L-tryptophan + 5 L-methionine + 20 L-leucine + 7 L-valine + 11 L-isoleucine + 10 L-lysine + 16 L-proline + 3 L-histidine + 6 L-phenylalanine + 4 L-tyrosine in the cytoplasm. r_KLMA_40380_subunit_degradation, no gene assigned.
- KLMA 40448 peptide => KLMA 40448 translocate 1 in the cytoplasm. KLMA_40448_Post_translation_PSTA_sec_RAC_complex, no gene assigned.
- ATP + H2O + KLMA 40448 translocate 1 => H+ + ADP + phosphate + KLMA 40448 translocate 2 in the cytoplasm. KLMA_40448_Post_translation_PSTA_sec_Ssa1_Ydj1_Snl1_complex, no gene assigned.
- KLMA 40448 translocate 2 => KLMA 40448 translocate 3 in the cytoplasm. KLMA_40448_Post_translation_PSTA_sec_SEC61SEC63C_complex, no gene assigned.
- KLMA 40481 peptide => KLMA 40481 translocate 1 in the cytoplasm. KLMA_40481 signal peptide recognition, no gene assigned.
- KLMA 40481 translocate 1 => KLMA 40481 translocate 2 in the cytoplasm. KLMA_40481 signal peptide recognition, no gene assigned.
- 2 H2O + 2 GTP + KLMA 40481 translocate 2 => H+ + 2 phosphate + 2 GDP + KLMA 40481 translocate 3 in the cytoplasm. Biding of KLMA_40481-SRPC-SRC to the translocator SEC61C SRCPC and SRC dissociation, no gene assigned.
- 2 H2O + 2 GTP + KLMA 40481 translocate 2 => H+ + 2 phosphate + 2 GDP + KLMA 40481 translocate 3 in the cytoplasm. Biding of KLMA_40481-SRPC-SRC to the translocator SEC61C alternative SRCPC and SRC dissociation, no gene assigned.
- KLMA 40545 peptide => KLMA 40545 folding in the cytoplasm. KLMA_40545 folding into c, no gene assigned.
- KLMA 40545 folding => KLMA 40545 misfolding in the cytoplasm. KLMA_40545 Misfolding, no gene assigned.
- KLMA 40545 misfolding => KLMA 40545 subunit in the cytoplasm. KLMA_40545 Misfolding, no gene assigned.
- 828 ATP + 828 H2O + KLMA 40545 subunit => 828 H+ + 828 ADP + 828 phosphate + 17 L-glycine + 57 L-serine + 48 L-glutamate + 20 L-glutamine + 45 L-aspartate + 40 L-alanine + 36 L-asparagine + 22 L-arginine + 28 L-threonine + 5 L-cysteine + 4 L-tryptophan + 7 L-methionine + 70 L-leucine + 30 L-valine + 43 L-isoleucine + 84 L-lysine + 20 L-proline + 12 L-histidine + 23 L-phenylalanine + 27 L-tyrosine in the cytoplasm. r_KLMA_40545_subunit_degradation, no gene assigned.
- KLMA 40560 peptide => KLMA 40560 folding in the cytoplasm. KLMA_40560 folding into c, no gene assigned.
- KLMA 40560 folding => KLMA 40560 misfolding in the cytoplasm. KLMA_40560 Misfolding, no gene assigned.
- KLMA 40560 misfolding => KLMA 40560 subunit in the cytoplasm. KLMA_40560 Misfolding, no gene assigned.
- 1153 ATP + 1153 H2O + KLMA 40560 subunit => 1153 H+ + 1153 ADP + 1153 phosphate + 66 L-glycine + 55 L-serine + 83 L-glutamate + 25 L-glutamine + 66 L-aspartate + 56 L-alanine + 43 L-asparagine + 27 L-arginine + 51 L-threonine + 7 L-cysteine + 19 L-tryptophan + 6 L-methionine + 81 L-leucine + 64 L-valine + 50 L-isoleucine + 64 L-lysine + 33 L-proline + 14 L-histidine + 45 L-phenylalanine + 33 L-tyrosine in the cytoplasm. r_KLMA_40560_subunit_degradation, no gene assigned.
- KLMA 40599 peptide => KLMA 40599 translocate 1 in the cytoplasm. KLMA_40599 signal peptide recognition, no gene assigned.
- KLMA 40599 translocate 1 => KLMA 40599 translocate 2 in the cytoplasm. KLMA_40599 signal peptide recognition, no gene assigned.
- 2 H2O + 2 GTP + KLMA 40599 translocate 2 => H+ + 2 phosphate + 2 GDP + KLMA 40599 translocate 3 in the cytoplasm. Biding of KLMA_40599-SRPC-SRC to the translocator SEC61C SRCPC and SRC dissociation, no gene assigned.
- 2 H2O + 2 GTP + KLMA 40599 translocate 2 => H+ + 2 phosphate + 2 GDP + KLMA 40599 translocate 3 in the cytoplasm. Biding of KLMA_40599-SRPC-SRC to the translocator SEC61C alternative SRCPC and SRC dissociation, no gene assigned.
- KLMA 40601 peptide => KLMA 40601 translocate 1 in the cytoplasm. KLMA_40601_Post_translation_PSTA_sec_RAC_complex, no gene assigned.
- ATP + H2O + KLMA 40601 translocate 1 => H+ + ADP + phosphate + KLMA 40601 translocate 2 in the cytoplasm. KLMA_40601_Post_translation_PSTA_sec_Ssa1_Ydj1_Snl1_complex, no gene assigned.
- KLMA 40601 translocate 2 => KLMA 40601 translocate 3 in the cytoplasm. KLMA_40601_Post_translation_PSTA_sec_SEC61SEC63C_complex, no gene assigned.
- KLMA 40604 peptide => KLMA 40604 translocate 1 in the cytoplasm. KLMA_40604 signal peptide recognition, no gene assigned.
- KLMA 40604 translocate 1 => KLMA 40604 translocate 2 in the cytoplasm. KLMA_40604 signal peptide recognition, no gene assigned.
- 2 H2O + 2 GTP + KLMA 40604 translocate 2 => H+ + 2 phosphate + 2 GDP + KLMA 40604 translocate 3 in the cytoplasm. Biding of KLMA_40604-SRPC-SRC to the translocator SEC61C SRCPC and SRC dissociation, no gene assigned.
- 2 H2O + 2 GTP + KLMA 40604 translocate 2 => H+ + 2 phosphate + 2 GDP + KLMA 40604 translocate 3 in the cytoplasm. Biding of KLMA_40604-SRPC-SRC to the translocator SEC61C alternative SRCPC and SRC dissociation, no gene assigned.
- KLMA 50133 peptide => KLMA 50133 folding in the cytoplasm. KLMA_50133 folding into c, no gene assigned.
- KLMA 50133 folding => KLMA 50133 misfolding in the cytoplasm. KLMA_50133 Misfolding, no gene assigned.
- KLMA 50133 misfolding => KLMA 50133 subunit in the cytoplasm. KLMA_50133 Misfolding, no gene assigned.
- 250 ATP + 250 H2O + KLMA 50133 subunit => 250 H+ + 250 ADP + 250 phosphate + 4 L-glycine + 6 L-serine + 11 L-glutamate + 15 L-glutamine + 15 L-aspartate + 12 L-alanine + 19 L-asparagine + 12 L-arginine + 10 L-threonine + 5 L-cysteine + 2 L-tryptophan + 9 L-methionine + 34 L-leucine + 6 L-valine + 5 L-isoleucine + 13 L-lysine + 9 L-proline + 5 L-phenylalanine + 2 L-tyrosine in the cytoplasm. r_KLMA_50133_subunit_degradation, no gene assigned.
- KLMA 50145 peptide => KLMA 50145 translocate 1 in the cytoplasm. KLMA_50145 signal peptide recognition, no gene assigned.
- KLMA 50145 translocate 1 => KLMA 50145 translocate 2 in the cytoplasm. KLMA_50145 signal peptide recognition, no gene assigned.
- 2 H2O + 2 GTP + KLMA 50145 translocate 2 => H+ + 2 phosphate + 2 GDP + KLMA 50145 translocate 3 in the cytoplasm. Biding of KLMA_50145-SRPC-SRC to the translocator SEC61C SRCPC and SRC dissociation, no gene assigned.
- 2 H2O + 2 GTP + KLMA 50145 translocate 2 => H+ + 2 phosphate + 2 GDP + KLMA 50145 translocate 3 in the cytoplasm. Biding of KLMA_50145-SRPC-SRC to the translocator SEC61C alternative SRCPC and SRC dissociation, no gene assigned.
- KLMA 50340 peptide => KLMA 50340 folding in the cytoplasm. KLMA_50340 folding into c, no gene assigned.
- KLMA 50340 folding => KLMA 50340 misfolding in the cytoplasm. KLMA_50340 Misfolding, no gene assigned.
- KLMA 50340 misfolding => KLMA 50340 subunit in the cytoplasm. KLMA_50340 Misfolding, no gene assigned.
- 764 ATP + 764 H2O + KLMA 50340 subunit => 764 H+ + 764 ADP + 764 phosphate + 21 L-glycine + 56 L-serine + 47 L-glutamate + 20 L-glutamine + 35 L-aspartate + 40 L-alanine + 30 L-asparagine + 27 L-arginine + 22 L-threonine + 2 L-cysteine + 6 L-tryptophan + 11 L-methionine + 80 L-leucine + 24 L-valine + 28 L-isoleucine + 61 L-lysine + 16 L-proline + 9 L-histidine + 24 L-phenylalanine + 30 L-tyrosine in the cytoplasm. r_KLMA_50340_subunit_degradation, no gene assigned.
- KLMA 50374 peptide => KLMA 50374 folding in the cytoplasm. KLMA_50374 folding into c, no gene assigned.
- KLMA 50374 folding => KLMA 50374 misfolding in the cytoplasm. KLMA_50374 Misfolding, no gene assigned.
- KLMA 50374 misfolding => KLMA 50374 subunit in the cytoplasm. KLMA_50374 Misfolding, no gene assigned.
- 1739 ATP + 1739 H2O + KLMA 50374 subunit => 1739 H+ + 1739 ADP + 1739 phosphate + 46 L-glycine + 152 L-serine + 90 L-glutamate + 83 L-glutamine + 84 L-aspartate + 89 L-alanine + 86 L-asparagine + 68 L-arginine + 79 L-threonine + 7 L-cysteine + 12 L-tryptophan + 25 L-methionine + 121 L-leucine + 73 L-valine + 61 L-isoleucine + 73 L-lysine + 71 L-proline + 26 L-histidine + 45 L-phenylalanine + 48 L-tyrosine in the cytoplasm. r_KLMA_50374_subunit_degradation, no gene assigned.
- KLMA 50394 peptide => KLMA 50394 translocate 1 in the cytoplasm. KLMA_50394 signal peptide recognition, no gene assigned.
- KLMA 50394 translocate 1 => KLMA 50394 translocate 2 in the cytoplasm. KLMA_50394 signal peptide recognition, no gene assigned.
- 2 H2O + 2 GTP + KLMA 50394 translocate 2 => H+ + 2 phosphate + 2 GDP + KLMA 50394 translocate 3 in the cytoplasm. Biding of KLMA_50394-SRPC-SRC to the translocator SEC61C SRCPC and SRC dissociation, no gene assigned.
- 2 H2O + 2 GTP + KLMA 50394 translocate 2 => H+ + 2 phosphate + 2 GDP + KLMA 50394 translocate 3 in the cytoplasm. Biding of KLMA_50394-SRPC-SRC to the translocator SEC61C alternative SRCPC and SRC dissociation, no gene assigned.
- KLMA 50404 peptide => KLMA 50404 folding in the cytoplasm. KLMA_50404 folding into c, no gene assigned.
- KLMA 50404 folding => KLMA 50404 misfolding in the cytoplasm. KLMA_50404 Misfolding, no gene assigned.
- KLMA 50404 misfolding => KLMA 50404 subunit in the cytoplasm. KLMA_50404 Misfolding, no gene assigned.
- 587 ATP + 587 H2O + KLMA 50404 subunit => 587 H+ + 587 ADP + 587 phosphate + 21 L-glycine + 41 L-serine + 32 L-glutamate + 22 L-glutamine + 21 L-aspartate + 19 L-alanine + 16 L-asparagine + 22 L-arginine + 24 L-threonine + 5 L-cysteine + 5 L-tryptophan + 13 L-methionine + 38 L-leucine + 28 L-valine + 37 L-isoleucine + 39 L-lysine + 25 L-proline + 6 L-histidine + 18 L-phenylalanine + 21 L-tyrosine in the cytoplasm. r_KLMA_50404_subunit_degradation, no gene assigned.
- KLMA 50417 peptide => KLMA 50417 translocate 1 in the cytoplasm. KLMA_50417 signal peptide recognition, no gene assigned.
- KLMA 50417 translocate 1 => KLMA 50417 translocate 2 in the cytoplasm. KLMA_50417 signal peptide recognition, no gene assigned.
- 2 H2O + 2 GTP + KLMA 50417 translocate 2 => H+ + 2 phosphate + 2 GDP + KLMA 50417 translocate 3 in the cytoplasm. Biding of KLMA_50417-SRPC-SRC to the translocator SEC61C SRCPC and SRC dissociation, no gene assigned.
- 2 H2O + 2 GTP + KLMA 50417 translocate 2 => H+ + 2 phosphate + 2 GDP + KLMA 50417 translocate 3 in the cytoplasm. Biding of KLMA_50417-SRPC-SRC to the translocator SEC61C alternative SRCPC and SRC dissociation, no gene assigned.
- KLMA 50522 peptide => KLMA 50522 translocate 1 in the cytoplasm. KLMA_50522 signal peptide recognition, no gene assigned.
- KLMA 50522 translocate 1 => KLMA 50522 translocate 2 in the cytoplasm. KLMA_50522 signal peptide recognition, no gene assigned.
- 2 H2O + 2 GTP + KLMA 50522 translocate 2 => H+ + 2 phosphate + 2 GDP + KLMA 50522 translocate 3 in the cytoplasm. Biding of KLMA_50522-SRPC-SRC to the translocator SEC61C SRCPC and SRC dissociation, no gene assigned.
- 2 H2O + 2 GTP + KLMA 50522 translocate 2 => H+ + 2 phosphate + 2 GDP + KLMA 50522 translocate 3 in the cytoplasm. Biding of KLMA_50522-SRPC-SRC to the translocator SEC61C alternative SRCPC and SRC dissociation, no gene assigned.
- KLMA 50557 peptide => KLMA 50557 folding in the cytoplasm. KLMA_50557 folding into c, no gene assigned.
- KLMA 50557 folding => KLMA 50557 misfolding in the cytoplasm. KLMA_50557 Misfolding, no gene assigned.
- KLMA 50557 misfolding => KLMA 50557 subunit in the cytoplasm. KLMA_50557 Misfolding, no gene assigned.
- 1062 ATP + 1062 H2O + KLMA 50557 subunit => 1062 H+ + 1062 ADP + 1062 phosphate + 19 L-glycine + 84 L-serine + 61 L-glutamate + 37 L-glutamine + 41 L-aspartate + 39 L-alanine + 54 L-asparagine + 28 L-arginine + 48 L-threonine + 9 L-cysteine + 3 L-tryptophan + 15 L-methionine + 100 L-leucine + 55 L-valine + 52 L-isoleucine + 74 L-lysine + 12 L-proline + 13 L-histidine + 45 L-phenylalanine + 29 L-tyrosine in the cytoplasm. r_KLMA_50557_subunit_degradation, no gene assigned.
- KLMA 50598 peptide => KLMA 50598 folding in the cytoplasm. KLMA_50598 folding into c, no gene assigned.
- KLMA 50598 folding => KLMA 50598 misfolding in the cytoplasm. KLMA_50598 Misfolding, no gene assigned.
- KLMA 50598 misfolding => KLMA 50598 subunit in the cytoplasm. KLMA_50598 Misfolding, no gene assigned.
- 59 ATP + 59 H2O + KLMA 50598 subunit => 59 H+ + 59 ADP + 59 phosphate + L-glycine + 2 L-serine + 2 L-glutamate + L-glutamine + 3 L-aspartate + 2 L-alanine + 4 L-arginine + 4 L-threonine + L-tryptophan + 5 L-methionine + 4 L-leucine + L-valine + 6 L-lysine + 3 L-proline + L-histidine + 5 L-phenylalanine + 2 L-tyrosine in the cytoplasm. r_KLMA_50598_subunit_degradation, no gene assigned.
- KLMA 60108 peptide => KLMA 60108 translocate 1 in the cytoplasm. KLMA_60108 signal peptide recognition, no gene assigned.
- KLMA 60108 translocate 1 => KLMA 60108 translocate 2 in the cytoplasm. KLMA_60108 signal peptide recognition, no gene assigned.
- 2 H2O + 2 GTP + KLMA 60108 translocate 2 => H+ + 2 phosphate + 2 GDP + KLMA 60108 translocate 3 in the cytoplasm. Biding of KLMA_60108-SRPC-SRC to the translocator SEC61C SRCPC and SRC dissociation, no gene assigned.
- 2 H2O + 2 GTP + KLMA 60108 translocate 2 => H+ + 2 phosphate + 2 GDP + KLMA 60108 translocate 3 in the cytoplasm. Biding of KLMA_60108-SRPC-SRC to the translocator SEC61C alternative SRCPC and SRC dissociation, no gene assigned.
- KLMA 60158 peptide => KLMA 60158 translocate 1 in the cytoplasm. KLMA_60158 signal peptide recognition, no gene assigned.
- KLMA 60158 translocate 1 => KLMA 60158 translocate 2 in the cytoplasm. KLMA_60158 signal peptide recognition, no gene assigned.
- 2 H2O + 2 GTP + KLMA 60158 translocate 2 => H+ + 2 phosphate + 2 GDP + KLMA 60158 translocate 3 in the cytoplasm. Biding of KLMA_60158-SRPC-SRC to the translocator SEC61C SRCPC and SRC dissociation, no gene assigned.
- 2 H2O + 2 GTP + KLMA 60158 translocate 2 => H+ + 2 phosphate + 2 GDP + KLMA 60158 translocate 3 in the cytoplasm. Biding of KLMA_60158-SRPC-SRC to the translocator SEC61C alternative SRCPC and SRC dissociation, no gene assigned.
- KLMA 60191 peptide => KLMA 60191 translocate 1 in the cytoplasm. KLMA_60191 signal peptide recognition, no gene assigned.
- KLMA 60191 translocate 1 => KLMA 60191 translocate 2 in the cytoplasm. KLMA_60191 signal peptide recognition, no gene assigned.
- 2 H2O + 2 GTP + KLMA 60191 translocate 2 => H+ + 2 phosphate + 2 GDP + KLMA 60191 translocate 3 in the cytoplasm. Biding of KLMA_60191-SRPC-SRC to the translocator SEC61C SRCPC and SRC dissociation, no gene assigned.
- 2 H2O + 2 GTP + KLMA 60191 translocate 2 => H+ + 2 phosphate + 2 GDP + KLMA 60191 translocate 3 in the cytoplasm. Biding of KLMA_60191-SRPC-SRC to the translocator SEC61C alternative SRCPC and SRC dissociation, no gene assigned.
- KLMA 60239 peptide => KLMA 60239 folding in the cytoplasm. KLMA_60239 folding into c, no gene assigned.
- KLMA 60239 folding => KLMA 60239 misfolding in the cytoplasm. KLMA_60239 Misfolding, no gene assigned.
- KLMA 60239 misfolding => KLMA 60239 subunit in the cytoplasm. KLMA_60239 Misfolding, no gene assigned.
- 351 ATP + 351 H2O + KLMA 60239 subunit => 351 H+ + 351 ADP + 351 phosphate + 12 L-glycine + 26 L-serine + 23 L-glutamate + 15 L-glutamine + 18 L-aspartate + 9 L-alanine + 18 L-asparagine + 9 L-arginine + 7 L-threonine + L-cysteine + 2 L-tryptophan + 9 L-methionine + 28 L-leucine + 17 L-valine + 18 L-isoleucine + 17 L-lysine + 13 L-proline + 6 L-histidine + 14 L-phenylalanine + 9 L-tyrosine in the cytoplasm. r_KLMA_60239_subunit_degradation, no gene assigned.
- KLMA 60272 peptide => KLMA 60272 translocate 1 in the cytoplasm. KLMA_60272 signal peptide recognition, no gene assigned.
- KLMA 60272 translocate 1 => KLMA 60272 translocate 2 in the cytoplasm. KLMA_60272 signal peptide recognition, no gene assigned.
- 2 H2O + 2 GTP + KLMA 60272 translocate 2 => H+ + 2 phosphate + 2 GDP + KLMA 60272 translocate 3 in the cytoplasm. Biding of KLMA_60272-SRPC-SRC to the translocator SEC61C SRCPC and SRC dissociation, no gene assigned.
- 2 H2O + 2 GTP + KLMA 60272 translocate 2 => H+ + 2 phosphate + 2 GDP + KLMA 60272 translocate 3 in the cytoplasm. Biding of KLMA_60272-SRPC-SRC to the translocator SEC61C alternative SRCPC and SRC dissociation, no gene assigned.
- KLMA 60296 peptide => KLMA 60296 translocate 1 in the cytoplasm. KLMA_60296 signal peptide recognition, no gene assigned.
- KLMA 60296 translocate 1 => KLMA 60296 translocate 2 in the cytoplasm. KLMA_60296 signal peptide recognition, no gene assigned.
- 2 H2O + 2 GTP + KLMA 60296 translocate 2 => H+ + 2 phosphate + 2 GDP + KLMA 60296 translocate 3 in the cytoplasm. Biding of KLMA_60296-SRPC-SRC to the translocator SEC61C SRCPC and SRC dissociation, no gene assigned.
- 2 H2O + 2 GTP + KLMA 60296 translocate 2 => H+ + 2 phosphate + 2 GDP + KLMA 60296 translocate 3 in the cytoplasm. Biding of KLMA_60296-SRPC-SRC to the translocator SEC61C alternative SRCPC and SRC dissociation, no gene assigned.
- KLMA 60342 peptide => KLMA 60342 folding in the cytoplasm. KLMA_60342 folding into c, no gene assigned.
- KLMA 60342 folding => KLMA 60342 misfolding in the cytoplasm. KLMA_60342 Misfolding, no gene assigned.
- KLMA 60342 misfolding => KLMA 60342 subunit in the cytoplasm. KLMA_60342 Misfolding, no gene assigned.
- 678 ATP + 678 H2O + KLMA 60342 subunit => 678 H+ + 678 ADP + 678 phosphate + 33 L-glycine + 61 L-serine + 29 L-glutamate + 17 L-glutamine + 23 L-aspartate + 27 L-alanine + 38 L-asparagine + 25 L-arginine + 37 L-threonine + 9 L-cysteine + 4 L-tryptophan + 16 L-methionine + 50 L-leucine + 34 L-valine + 28 L-isoleucine + 30 L-lysine + 18 L-proline + 14 L-histidine + 15 L-phenylalanine + 15 L-tyrosine in the cytoplasm. r_KLMA_60342_subunit_degradation, no gene assigned.